# Cardiolipin Biosynthesis CL(20:4(5Z,8Z,11Z,14Z)/22:6(4Z,7Z,10Z,13Z,16Z,19Z)/22:6(4Z,7Z,10Z,13Z,16Z,19Z)/18:1(9Z)) (SMP0072224, PW073240)

Organism: Mus musculus
Category: Metabolic

## Description
Cardiolipin (CL) is an important component of the inner mitochondrial membrane where it constitutes about 20% of the total lipid composition. It is essential for the optimal function of numerous enzymes that are involved in mitochondrial energy metabolism (Wikipedia). Cardiolipin biosynthesis occurs mainly in the mitochondria, but there also exists an alternative synthesis route for CDP-diacylglycerol that takes place in the endoplasmic reticulum. This second route may supplement this pathway. All membrane-localized enzymes are coloured dark green in the image. First, dihydroxyacetone phosphate (or glycerone phosphate) from glycolysis is used by the cytosolic enzyme glycerol-3-phosphate dehydrogenase [NAD(+)] to synthesize sn-glycerol 3-phosphate. Second, the mitochondrial outer membrane enzyme glycerol-3-phosphate acyltransferase esterifies an acyl-group to the sn-1 position of sn-glycerol 3-phosphate to form 1-acyl-sn-glycerol 3-phosphate (lysophosphatidic acid or LPA). Third, the enzyme 1-acyl-sn-glycerol-3-phosphate acyltransferase converts LPA into phosphatidic acid (PA or 1,2-diacyl-sn-glycerol 3-phosphate) by esterifying an acyl-group to the sn-2 position of the glycerol backbone. PA is then transferred to the inner mitochondrial membrane to continue cardiolipin synthesis. Fourth, magnesium-dependent phosphatidate cytidylyltransferase catalyzes the conversion of PA into CDP-diacylglycerol. Fifth, CDP-diacylglycerol--glycerol-3-phosphate 3-phosphatidyltransferase synthesizes phosphatidylglycerophosphate (PGP). Sixth, phosphatidylglycerophosphatase and protein-tyrosine phosphatase dephosphorylates PGP to form phosphatidylglycerol (PG). Last, cardiolipin synthase catalyzes the synthesis of cardiolipin by transferring a phosphatidyl group from a second CDP-diacylglycerol to PG. It requires a divalent metal cation cofactor.

## Proteins
Glycerol-3-phosphate acyltransferase 1, mitochondrial (Gpam, Q61586); Phosphatidylglycerophosphatase and protein-tyrosine phosphatase 1 (Ptpmt1, Q66GT5); CDP-diacylglycerol--glycerol-3-phosphate 3-phosphatidyltransferase, mitochondrial (Pgs1, Q8BHF7); Phosphatidate cytidylyltransferase 2 (Cds2, Q99L43); 1-acyl-sn-glycerol-3-phosphate acyltransferase epsilon (Agpat5, Q9D1E8); Cardiolipin synthase (CMP-forming) (Crls1, Q80ZM8); Glycerol-3-phosphate dehydrogenase [NAD(+)], cytoplasmic (Gpd1, P13707)

## Metabolites
Arachidonyl-CoA; CDP-DG(20:4(5Z,8Z,11Z,14Z)/22:6(4Z,7Z,10Z,13Z,16Z,19Z)); CDP-DG(22:6(4Z,7Z,10Z,13Z,16Z,19Z)/18:1(9Z)); CL(20:4(5Z,8Z,11Z,14Z)/22:6(4Z,7Z,10Z,13Z,16Z,19Z)/22:6(4Z,7Z,10Z,13Z,16Z,19Z)/18:1(9Z)); Coenzyme A; Cytidine monophosphate; Cytidine triphosphate; Dihydroxyacetone phosphate; Docosahexaenoyl-CoA; Glycerol 3-phosphate; Hydrogen Ion; LPA(20:4(5Z,8Z,11Z,14Z)/0:0); NAD; NADH; PA(20:4(5Z,8Z,11Z,14Z)/22:6(4Z,7Z,10Z,13Z,16Z,19Z)); PG(20:4(5Z,8Z,11Z,14Z)/22:6(4Z,7Z,10Z,13Z,16Z,19Z)); PGP(20:4(5Z,8Z,11Z,14Z)/22:6(4Z,7Z,10Z,13Z,16Z,19Z)); Phosphate; Pyrophosphate; Water

## Reactions and transport
1. NADH + Dihydroxyacetone phosphate + Hydrogen Ion => NAD + Glycerol 3-phosphate; catalyst: Glycerol-3-phosphate dehydrogenase [NAD(+)], cytoplasmic (Gpd1)
2. Arachidonyl-CoA + Glycerol 3-phosphate => Coenzyme A + LPA(20:4(5Z,8Z,11Z,14Z)/0:0); catalyst: Glycerol-3-phosphate acyltransferase 1, mitochondrial (Gpam)
3. Docosahexaenoyl-CoA + LPA(20:4(5Z,8Z,11Z,14Z)/0:0) => Coenzyme A + PA(20:4(5Z,8Z,11Z,14Z)/22:6(4Z,7Z,10Z,13Z,16Z,19Z)); catalyst: 1-acyl-sn-glycerol-3-phosphate acyltransferase epsilon (Agpat5)
4. Transport: PA(20:4(5Z,8Z,11Z,14Z)/22:6(4Z,7Z,10Z,13Z,16Z,19Z)) [Mitochondrial Outer Membrane] => PA(20:4(5Z,8Z,11Z,14Z)/22:6(4Z,7Z,10Z,13Z,16Z,19Z)) [Mitochondrial Inner Membrane]
5. Cytidine triphosphate + PA(20:4(5Z,8Z,11Z,14Z)/22:6(4Z,7Z,10Z,13Z,16Z,19Z)) => CDP-DG(20:4(5Z,8Z,11Z,14Z)/22:6(4Z,7Z,10Z,13Z,16Z,19Z)) + Pyrophosphate; catalyst: Phosphatidate cytidylyltransferase 2 (Cds2); EC 2.7.7.41
6. CDP-DG(20:4(5Z,8Z,11Z,14Z)/22:6(4Z,7Z,10Z,13Z,16Z,19Z)) + Glycerol 3-phosphate => PGP(20:4(5Z,8Z,11Z,14Z)/22:6(4Z,7Z,10Z,13Z,16Z,19Z)) + Cytidine monophosphate; catalyst: CDP-diacylglycerol--glycerol-3-phosphate 3-phosphatidyltransferase, mitochondrial (Pgs1); EC 2.7.8.5
7. PGP(20:4(5Z,8Z,11Z,14Z)/22:6(4Z,7Z,10Z,13Z,16Z,19Z)) + Water => PG(20:4(5Z,8Z,11Z,14Z)/22:6(4Z,7Z,10Z,13Z,16Z,19Z)) + Phosphate; catalyst: Phosphatidylglycerophosphatase and protein-tyrosine phosphatase 1 (Ptpmt1)
8. CDP-DG(22:6(4Z,7Z,10Z,13Z,16Z,19Z)/18:1(9Z)) + PG(20:4(5Z,8Z,11Z,14Z)/22:6(4Z,7Z,10Z,13Z,16Z,19Z)) => Cytidine monophosphate + CL(20:4(5Z,8Z,11Z,14Z)/22:6(4Z,7Z,10Z,13Z,16Z,19Z)/22:6(4Z,7Z,10Z,13Z,16Z,19Z)/18:1(9Z)); catalyst: Cardiolipin synthase (CMP-forming) (Crls1)

## Linked pathways
Glycolysis via Dihydroxyacetone phosphate